One subsystem of Path2Models BMID000000141909, a genome-scale metabolic model of Psychromonas ingrahamii (strain 37): 7 reactions and 16 genes.
The model assigns no subsystems; reactions are grouped by the KEGG pathway of their KEGG reaction, so a group may be only a fragment of its pathway. Arrows are two-way because the pipeline did not curate directions.

1. ATP:D-glucose 6-phosphotransferase, EC 2.7.1.1, 2.7.1.2
   H(+) + beta-D-glucose 6-phosphate(2-) + ADP <-> ATP + D-glucopyranose  (intracellular)
   Genes: Ping_2359 or Ping_2382
   KEGG R00299

2. 1D-myo-Inositol 3-phosphate phosphohydrolase, EC 3.1.3.25
   H2O + 1D-myo-inositol 3-phosphate(2-) <-> myo-inositol + phosphate  (intracellular)
   Genes: Ping_1321
   KEGG R01187

3. dTDP-6-deoxy-L-talose:NADP+ 4-oxidoreductase, EC 1.1.1.133, 1.1.1.134
   H(+) + dTDP-4-dehydro-6-deoxy-L-mannose(2-) + NADPH <-> NADP(+) + dTDP-6-deoxy-beta-L-mannose  (intracellular)
   Genes: Ping_0790 or Ping_3463 or MetaCyc_GJBJ_829_MONOMER or MetaCyc_GJBJ_830_MONOMER or MetaCyc_GJBJ_3585_MONOMER
   KEGG R02776, R02777

4. dTDP-4-dehydro-6-deoxy-D-glucose 3,5-epimerase, EC 5.1.3.13
   dTDP-4-dehydro-6-deoxy-L-mannose(2-) <-> dTDP-4-dehydro-6-deoxy-alpha-D-glucose  (intracellular)
   Genes: Ping_3462 or MetaCyc_GJBJ_3584_MONOMER
   KEGG R06514

5. dTDPglucose 4,6-hydro-lyase, EC 4.2.1.46
   H2O + dTDP-4-dehydro-6-deoxy-alpha-D-glucose <-> dTDP-alpha-D-glucose  (intracellular)
   Genes: Ping_3465 or MetaCyc_GJBJ_3587_MONOMER or MetaCyc_GJBJ_3748_MONOMER
   KEGG R06513

6. dTTP:alpha-D-glucose-1-phosphate thymidylyltransferase, EC 2.7.7.24, 2.7.7.33
   H(+) + diphosphate(3-) + dTDP-alpha-D-glucose <-> H(+) + dTTP(3-) + alpha-D-glucose 1-phosphate(2-)  (intracellular)
   Genes: Ping_3464 or MetaCyc_GJBJ_3586_MONOMER
   KEGG R02328

7. alpha-D-Glucose 1-phosphate 1,6-phosphomutase, EC 5.4.2.2, 5.4.2.5
   beta-D-glucose 6-phosphate(2-) <-> alpha-D-glucose 1-phosphate(2-)  (intracellular)
   Genes: Ping_0879
   KEGG R08639

Genes: Ping_2359, Ping_2382, Ping_1321, Ping_0790, Ping_3463, MetaCyc_GJBJ_829_MONOMER, MetaCyc_GJBJ_830_MONOMER, MetaCyc_GJBJ_3585_MONOMER, Ping_3462, MetaCyc_GJBJ_3584_MONOMER, Ping_3465, MetaCyc_GJBJ_3587_MONOMER, MetaCyc_GJBJ_3748_MONOMER, Ping_3464, MetaCyc_GJBJ_3586_MONOMER, Ping_0879

Subsystem: Streptomycin biosynthesis